# Pantothenate and CoA biosynthesis - Enterococcus faecium Aus0004
KEGG pathway efc00770
Organism: Enterococcus faecium Aus0004 (Prokaryotes > Bacteria > Bacilli > Enterococcus)
Projected from a reference pathway through KEGG orthologs, so not all of it need apply to this organism.
Class: Metabolism > Metabolism of cofactors and vitamins

## Coenzyme A biosynthesis, pantothenate => CoA (module M00120, complete in this genome)
Step 1: Pantothenate => D-4'-Phosphopantothenate. ATP + Pantothenate <=> ADP + D-4'-Phosphopantothenate (R03018, EC 2.7.1.33). Catalysed by type I pantothenate kinase: coaA (EFAU004_00074).
Step 2: D-4'-Phosphopantothenate => (R)-4'-Phosphopantothenoyl-L-cysteine. CTP + D-4'-Phosphopantothenate + L-Cysteine <=> CMP + Diphosphate + (R)-4'-Phosphopantothenoyl-L-cysteine (R04231, EC 6.3.2.5). Catalysed by phosphopantothenate---cysteine ligase (CTP): EFAU004_00669.
Step 3: (R)-4'-Phosphopantothenoyl-L-cysteine => Pantetheine 4'-phosphate. (R)-4'-Phosphopantothenoyl-L-cysteine <=> Pantetheine 4'-phosphate + CO2 (R03269, EC 4.1.1.36). Catalysed by phosphopantothenoylcysteine decarboxylase: coaC (EFAU004_00668).
Step 4: Pantetheine 4'-phosphate <=> Dephospho-CoA. ATP + Pantetheine 4'-phosphate <=> Diphosphate + Dephospho-CoA (R03035, EC 2.7.7.3). Catalysed by pantetheine-phosphate adenylyltransferase: coaD (EFAU004_01079).
Step 5: Dephospho-CoA => CoA. ATP + Dephospho-CoA <=> ADP + CoA (R00130, EC 2.7.1.24). Catalysed by dephospho-CoA kinase: EFAU004_01548.

## Further reactions
  2-Dehydropantoate <=> (R)-Pantoate. (R)-Pantoate + NADP+ <=> 2-Dehydropantoate + NADPH + H+ (R02472, EC 1.1.1.169). Catalysed by 2-dehydropantoate 2-reductase: EFAU004_00628, EFAU004_00285.
  L-Valine <=> 3-Methyl-2-oxobutanoic acid. L-Valine + 2-Oxoglutarate <=> 3-Methyl-2-oxobutanoic acid + L-Glutamate (R01214, EC 2.6.1.42). Catalysed by branched-chain amino acid aminotransferase: ilvE (EFAU004_01027).
  CoA + Apo-[acyl-carrier protein] => Acyl-carrier protein + Adenosine 3',5'-bisphosphate. CoA + Apo-[acyl-carrier protein] <=> Adenosine 3',5'-bisphosphate + Acyl-carrier protein (R01625, EC 2.7.8.7). Catalysed by holo-[acyl-carrier protein] synthase: EFAU004_00219.
  Pyruvate => (S)-2-Acetolactate. (S)-2-Acetolactate + CO2 <=> 2 Pyruvate (R00226, EC 2.2.1.6). Catalysed by acetolactate synthase I/II/III large subunit: EFAU004_01802.
  Pantetheine => Pantetheine 4'-phosphate. ATP + Pantetheine <=> ADP + Pantetheine 4'-phosphate (R02971, EC 2.7.1.33). Catalysed by type I pantothenate kinase: coaA.
  N-((R)-Pantothenoyl)-L-cysteine => (R)-4'-Phosphopantothenoyl-L-cysteine. ATP + N-((R)-Pantothenoyl)-L-cysteine <=> ADP + (R)-4'-Phosphopantothenoyl-L-cysteine (R04391, EC 2.7.1.33). Catalysed by type I pantothenate kinase: coaA.

## Modules complete in this genome
  Coenzyme A biosynthesis, pantothenate => CoA (M00120)
